TCA cycle in Pseudomonas putida KT2440
Subsystem of m9-EX_glc_e7.44-osmotic_stress_7minContext_Model (extrevaro/e-merlin), a genome-scale metabolic model of Pseudomonas putida KT2440. It holds 3 reactions and 4 genes.
The model file names no subsystems; reactions are grouped by the subsystem or pathway that their identifiers have in BiGG, VMH, KEGG or MetaCyc, so a group may be only a fragment of its pathway.

1. Pyruvate dehydrogenase (dihydrolipoamide dehydrogenase) reversible, EC 1.8.1, 1.8.1.4
   Dihydrolipoamide C8H17NOS2 + NAD+ <=> H+ + Lipoamide C8H15NOS2 + NADH  (cytosol)
   Genes: PP_4187 or PP_5366

2. Oxoglutarate dehydrogenase (lipoamide), EC 1.2.4.2
   2-Oxoglutarate + H+ + Lipoamide C8H15NOS2 <=> CO2 + S Succinyldihydrolipoamide C12H20NO4S2  (cytosol)
   Genes: PP_4189

3. Oxoglutarate dehydrogenase (dihydrolipoamide S-succinyltransferase), EC 2.3.1.61
   CoA + S Succinyldihydrolipoamide C12H20NO4S2 <=> Dihydrolipoamide C8H17NOS2 + Succinyl-CoA  (cytosol)
   Genes: PP_4188

Genes: PP_4187, PP_5366, PP_4189, PP_4188